Valine, leucine and isoleucine degradation in Gardnerella vaginalis
Subsystem of 2702.501 (emmamglass/bacterialvaginosis_interactions), a genome-scale metabolic model of Gardnerella vaginalis. It holds 4 reactions and 3 genes.
The model file names no subsystems; reactions are grouped by the subsystem or pathway that their identifiers have in BiGG, VMH, KEGG or MetaCyc, so a group may be only a fragment of its pathway.
Gene identifiers with a prefix, such as gva:HMPREF0424_1199, appear to be sequence matches in KEGG and can belong to other species.

- Propionyl-CoA + ATP + H2CO3 => D-methylmalonyl-CoA + ADP + Phosphate + H+ in the cytosol. Propionyl-Coa Carboxylase (EC 6.4.1.3), encoded by gva:HMPREF0424_1199 or gvh:HMPREF9231_0304.
- 2-Oxoglutarate + L-Valine <=> L-Glutamate + 3-Methyl-2-oxobutanoate in the cytosol. Valine Transaminase (EC 2.6.1.42, 2.6.1.6), encoded by gva:HMPREF0424_0858.
- L-Isoleucine + 2-Oxoglutarate <=> 3MOP + L-Glutamate in the cytosol. Isoleucine Transaminase (EC 2.6.1.42), encoded by gva:HMPREF0424_0858.
- L-Leucine + 2-Oxoglutarate <=> 4MOP + L-Glutamate in the cytosol. BRANCHED-CHAINAMINOTRANSFERLEU-RXN (EC 2.6.1.42, 2.6.1.6, 2.6.1.67), encoded by gva:HMPREF0424_0858.

Genes: gva:HMPREF0424_1199, gvh:HMPREF9231_0304, gva:HMPREF0424_0858